Megasphaera_sp__UPII_135-E_SEED_model (LuisSoares/MMinte): Propanoate metabolism
Organism: Megasphaera sp. UPII 135-E
8 reactions and 15 genes.
The model file names no subsystems; reactions are grouped by the subsystem or pathway that their identifiers have in BiGG, VMH, KEGG or MetaCyc, so a group may be only a fragment of its pathway.

1. (S)-2-Methyl-3-oxopropanoyl-CoA:pyruvate carboxyltransferase (rxn00678_c0), EC 2.1.3.1
   Pyruvate + D-methylmalonyl-CoA <=> Oxaloacetate + Propionyl-CoA  (cytosol_0)
   Genes: fig|1000569.4.peg.12 or RefSeq.1000569.4.NZ_AFUG01000002.CDS.2446.3387.fwd

2. Malonyl CoA pyruvate carboxytransferase (rxn00258_c0), EC 2.1.3.1
   Pyruvate + Malonyl-CoA <=> Acetyl-CoA + Oxaloacetate  (cytosol_0)
   Genes: fig|1000569.4.peg.12 or RefSeq.1000569.4.NZ_AFUG01000002.CDS.2446.3387.fwd

3. Acetoacetyl-CoA:acetate CoA-transferase (rxn00990_c0), EC 2.8.3.-, 2.8.3.8
   Acetate + Acetoacetyl-CoA <=> Acetyl-CoA + Acetoacetate  (cytosol_0)
   Genes: unknown gene and (fig|1000569.4.peg.1277 or fig|1000569.4.peg.108)

4. propanoyl CoA formate C propanoyltransferase (rxn04794_c0), EC 2.3.1.-, 2.3.1.54
   CoA + 2-Oxobutyrate <=> Formate + Propionyl-CoA  (cytosol_0)
   Genes: fig|1000569.4.peg.1446 or fig|1000569.4.peg.1201

5. propanoyl CoA phosphate propanoyltransferase (rxn00670_c0), EC 2.3.1.-, 2.3.1.222, 2.3.1.8
   Phosphate + Propionyl-CoA <=> CoA + Propionyl phosphate  (cytosol_0)
   Genes: fig|1000569.4.peg.966 or RefSeq.1000569.4.NZ_AFUG01000034.CDS.26.1057.rev

6. ATP propanoate phosphotransferase (rxn00985_c0), EC 2.7.2.1, 2.7.2.15
   ATP + Propionate <=> ADP + Propionyl phosphate  (cytosol_0)
   Genes: RefSeq.1000569.4.NZ_AFUG01000038.CDS.44114.45313.fwd or fig|1000569.4.peg.1190

7. 3 oxopropanoate NADP oxidoreductase CoA malonylating (rxn00532_c0), EC 1.2.1.-, 1.2.1.18, 1.2.1.75
   NADP + CoA + 3-Oxopropanoate <=> NADPH + H+ + Malonyl-CoA  (cytosol_0)
   Genes: RefSeq.1000569.4.NZ_AFUG01000035.CDS.8572.9606.rev or fig|1000569.4.peg.981

8. 2-Hydroxybutyrate:NAD+ oxidoreductase (rxn00741_c0), EC 1.1.1.27
   NAD + 2-Hydroxybutyrate <=> NADH + H+ + 2-Oxobutyrate  (cytosol_0)
   Genes: fig|1000569.4.peg.1298 or fig|1000569.4.peg.1166 or fig|1000569.4.peg.757